One subsystem of Bordbar2011_HumanErythrocyteMet_COBRA (codekaust/ModelPolisher), a genome-scale metabolic model of Homo sapiens: 7 reactions and 6 genes.

1. Porphobilinogen synthase, EC 4.2.1.24
   2 5-Amino-4-oxopentanoate -> H+ + 2 H2O + Porphobilinogen  (cytoplasm)
   Genes: ALAD or ALAD
   Rhea 24064, 24065; KEGG R00036; MetaNetX MNXR103095

2. Hydroxymethylbilane synthase, EC 2.5.1.61, 4.3.1.8
   H2O + 4 Porphobilinogen -> Hydroxymethylbilane + 4 Ammonium  (cytoplasm)
   Genes: HMBS
   Rhea 13185, 13186; KEGG R00084; MetaNetX MNXR100658

3. Uroporphyrinogen-III synthase, EC 4.2.1.75
   Hydroxymethylbilane -> H2O + Uroporphyrinogen III  (cytoplasm)
   Genes: UROS
   Rhea 18965, 18966; KEGG R03165; MetaNetX MNXR105139

4. Uroporphyrinogen decarboxylase (uroporphyrinogen III), EC 4.1.1.37
   4 H+ + Uroporphyrinogen III -> 4 CO2 + Coproporphyrinogen III  (cytoplasm)
   Genes: UROD
   Rhea 19865, 19866; KEGG R03197; MetaNetX MNXR105140

5. Coproporphyrinogen oxidase (O2 required), EC 1.3.3.3
   Coproporphyrinogen III + 2 H+ + O2 -> 2 CO2 + 2 H2O + Protoporphyrinogen IX  (cytoplasm)
   Genes: CPOX
   Rhea 18257, 18258; KEGG R03220; MetaNetX MNXR96880

6. Protoporphyrinogen oxidase (aerobic), EC 1.3.3.4
   1.5 O2 + Protoporphyrinogen IX -> 3 H2O + Protoporphyrin  (cytoplasm)
   MetaNetX MNXR103128

7. Ferrochelatase, EC 4.99.1.1
   Fe2+ + Protoporphyrin -> 2 H+ + Protoheme  (cytoplasm)
   Genes: FECH or FECH
   Rhea 22584, 22585; KEGG R00310; MetaNetX MNXR99471

Subsystem: Heme Biosynthesis